GCA_000024265.1 (dienerlab/2026_strain_course): PWY-8328
Organism: an organism or community that the file does not name
3 reactions and 3 genes.

1. Acetate:CoA ligase (AMP-forming), EC 6.2.1.1
   ATP + CoA + Acetate => PPi + H+ + AMP + Acetyl-CoA  (cytosol)
   Genes: CP001726_1_1697 or CP001726_1_1704 or CP001726_1_706
   KEGG R00235; MetaNetX MNXR95413

2. ATP:acetate adenylyltransferase, EC 6.2.1.1
   ATP + Acetate => PPi + Acetyl adenylate  (cytosol)
   Genes: CP001726_1_1697 or CP001726_1_1704 or CP001726_1_706
   KEGG R00316; MetaNetX MNXR105307

3. acetyl adenylate:CoA acetyltransferase, EC 6.2.1.1
   CoA + Acetyl adenylate => H+ + AMP + Acetyl-CoA  (cytosol)
   Genes: CP001726_1_1697 or CP001726_1_1704 or CP001726_1_706
   KEGG R00236; MetaNetX MNXR105304